Path2Models BMID000000142000: Polyketide sugar unit biosynthesis
Organism: Lactobacillus ruminis (strain ATCC 27782 / RF3)
4 reactions and 8 genes.
The model assigns no subsystems; reactions are grouped by the KEGG pathway of their KEGG reaction, so a group may be only a fragment of its pathway. Arrows are two-way because the pipeline did not curate directions.

- H(+) + dTDP-4-dehydro-6-deoxy-L-mannose(2-) + NADPH ⇌ NADP(+) + dTDP-6-deoxy-beta-L-mannose in the intracellular. dTDP-6-deoxy-L-talose:NADP+ 4-oxidoreductase (EC 1.1.1.133, 1.1.1.134), encoded by rfbD or MetaCyc_GJVX_115_MONOMER.
- dTDP-4-dehydro-6-deoxy-L-mannose(2-) ⇌ dTDP-4-dehydro-6-deoxy-alpha-D-glucose in the intracellular. dTDP-4-dehydro-6-deoxy-D-glucose 3,5-epimerase (EC 5.1.3.13), encoded by rfbC or MetaCyc_GJVX_116_MONOMER.
- H2O + dTDP-4-dehydro-6-deoxy-alpha-D-glucose ⇌ dTDP-alpha-D-glucose in the intracellular. dTDPglucose 4,6-hydro-lyase (EC 4.2.1.46), encoded by rfbB or MetaCyc_GJVX_114_MONOMER.
- H(+) + diphosphate(3-) + dTDP-alpha-D-glucose ⇌ H(+) + dTTP(3-) + alpha-D-glucose 1-phosphate(2-) in the intracellular. dTTP:alpha-D-glucose-1-phosphate thymidylyltransferase (EC 2.7.7.24, 2.7.7.33), encoded by rfbA or MetaCyc_GJVX_113_MONOMER.

Genes: rfbD, MetaCyc_GJVX_115_MONOMER, rfbC, MetaCyc_GJVX_116_MONOMER, rfbB, MetaCyc_GJVX_114_MONOMER, rfbA, MetaCyc_GJVX_113_MONOMER